A KEGG organism pathway
Organism: Halobacterium sp. NMX12-1 (Prokaryotes > Archaea > Methanobacteriota > Halobacterium)
Projected from a reference pathway through KEGG orthologs, so not all of it need apply to this organism.
Only part of this genome's gene assignments is listed here.

[Reactions]
Chorismate => Anthranilate. Chorismate + L-Glutamine <=> Anthranilate + Pyruvate + L-Glutamate (R00986, EC 4.1.3.27). Catalysed by anthranilate synthase component I: trpE (ABSL23_14710); anthranilate synthase component II: trpG (ABSL23_14705).

The pathway described above: Phenazine biosynthesis - Halobacterium sp. NMX12-1
KEGG pathway hanx00405
Class: Metabolism > Biosynthesis of other secondary metabolites
